A KEGG organism pathway
Organism: Neisseria meningitidis 510612 (serogroup A) (Prokaryotes > Bacteria > Betaproteobacteria > Neisseria)
Projected from a reference pathway through KEGG orthologs, so not all of it need apply to this organism.

Reactions:
  L-Aspartate => 4-Phospho-L-aspartate. ATP + L-Aspartate <=> ADP + 4-Phospho-L-aspartate (R00480, EC 2.7.2.4). Catalysed by aspartate kinase: lysC (NMA510612_1907).
  Sulfate => Adenylyl sulfate. ATP + Sulfate <=> Diphosphate + Adenylyl sulfate (R00529, EC 2.7.7.4). Catalysed by sulfate adenylyltransferase subunit 1: cysN (NMA510612_1513); sulfate adenylyltransferase subunit 2: cysD (NMA510612_1514).
  Pyruvate + L-Aspartate 4-semialdehyde => (2S,4S)-4-Hydroxy-2,3,4,5-tetrahydrodipicolinate. L-Aspartate 4-semialdehyde + Pyruvate <=> (2S,4S)-4-Hydroxy-2,3,4,5-tetrahydrodipicolinate + H2O (R10147, EC 4.3.3.7). Catalysed by 4-hydroxy-tetrahydrodipicolinate synthase: dapA (NMA510612_1252).
  (2S,4S)-4-Hydroxy-2,3,4,5-tetrahydrodipicolinate => 2,3,4,5-Tetrahydrodipicolinate. 2,3,4,5-Tetrahydrodipicolinate + NAD+ + H2O <=> (2S,4S)-4-Hydroxy-2,3,4,5-tetrahydrodipicolinate + NADH + H+ (R04198, EC 1.17.1.8). Catalysed by 4-hydroxy-tetrahydrodipicolinate reductase: dapB (NMA510612_0083).
  (2S,4S)-4-Hydroxy-2,3,4,5-tetrahydrodipicolinate => 2,3,4,5-Tetrahydrodipicolinate. 2,3,4,5-Tetrahydrodipicolinate + NADP+ + H2O <=> (2S,4S)-4-Hydroxy-2,3,4,5-tetrahydrodipicolinate + NADPH + H+ (R04199, EC 1.17.1.8). Catalysed by 4-hydroxy-tetrahydrodipicolinate reductase: dapB.

Other genes on the map:
  asd (NMA510612_0370): aspartate-semialdehyde dehydrogenase [K00133; EC 1.2.1.11]

Compounds on the reference map, across all species:
S-Adenosyl-L-methionine; Pyruvate; L-Aspartate; Sulfate; L-Arginine; L-Serine; L-Tyrosine; L-Threonine; Adenylyl sulfate; L-Aspartate 4-semialdehyde; Isonocardicin A; 3-(4-Hydroxyphenyl)pyruvate; Nocardicin E; Nocardicin A; 4-Phospho-L-aspartate; (S)-4-Hydroxymandelate; 4-Hydroxyphenylglyoxylate; 2,3,4,5-Tetrahydrodipicolinate; N-Acetyl-L-2-amino-6-oxopimelate; L-4-Hydroxyphenylglycine; SQ 26180; Nocardicin C; Isonocardicin C; Nocardicin G; (2S,4S)-4-Hydroxy-2,3,4,5-tetrahydrodipicolinate; C20911; C20912; C20913; C20914; C20915; C20916; Tabtoxin; Tabtoxinine-beta-lactam; Isotabtoxin; Tabtoxinine-delta-lactam; N1-Acetyl-tabtoxinine-beta-lactam; Sulfazecin; MM 42842; 3alpha-Hydroxy-3-aminoacylmonobactamic acid

This pathway is Monobactam biosynthesis - Neisseria meningitidis 510612 (serogroup A).
KEGG pathway nmx00261
Class: Metabolism > Biosynthesis of other secondary metabolites

Monobactams are beta-lactam antibiotics containing a monocyclic beta-lactam nucleus, which is structurally different from penicillin and cephalosporin core structures with another fused ring. This diagram shows biosynthesis of nocardicin A, a naturally occurring monobactam, via the pentapeptide formed by condensation of L-4-hydroxyphenylglycine (L-pHPG), L-arginine and L-serine. Other naturally occurring monobactams are also shown but the biosynthetic pathway is not yet fully characterized. Sulfazecin and other 3-aminomonobactamic acid derivatives are derived from serine or threonine, and tabtoxinine-beta-lactam is a phytotoxin. Aztreonam, a synthetic monobactam originally isolated as SQ 26,180 from Chromobacterium violaceum, is the first clinically used monobactam.

Related pathways:
  Alanine, aspartate and glutamate metabolism; Glycine, serine and threonine metabolism; Lysine biosynthesis; Phenylalanine, tyrosine and tryptophan biosynthesis
